Cardiolipin Biosynthesis CL(i-13:0/i-17:0/a-25:0/i-13:0)[rac] (SMP0521741)

Organism: Mus musculus
Category: Metabolite Pathway / Metabolic

Summary:
Cardiolipin (CL) is an important component of the inner mitochondrial membrane where it constitutes about 20% of the total lipid composition. It is essential for the optimal function of numerous enzymes that are involved in mitochondrial energy metabolism (Wikipedia). Cardiolipin biosynthesis occurs mainly in the mitochondria, but there also exists an alternative synthesis route for CDP-diacylglycerol that takes place in the endoplasmic reticulum. This second route may supplement this pathway. All membrane-localized enzymes are coloured dark green in the image. First, dihydroxyacetone phosphate (or glycerone phosphate) from glycolysis is used by the cytosolic enzyme glycerol-3-phosphate dehydrogenase [NAD(+)] to synthesize sn-glycerol 3-phosphate. Second, the mitochondrial outer membrane enzyme glycerol-3-phosphate acyltransferase esterifies an acyl-group to the sn-1 position of sn-glycerol 3-phosphate to form 1-acyl-sn-glycerol 3-phosphate (lysophosphatidic acid or LPA). Third, the enzyme 1-acyl-sn-glycerol-3-phosphate acyltransferase converts LPA into phosphatidic acid (PA or 1,2-diacyl-sn-glycerol 3-phosphate) by esterifying an acyl-group to the sn-2 position of the glycerol backbone. PA is then transferred to the inner mitochondrial membrane to continue cardiolipin synthesis. Fourth, magnesium-dependent phosphatidate cytidylyltransferase catalyzes the conversion of PA into CDP-diacylglycerol. Fifth, CDP-diacylglycerol--glycerol-3-phosphate 3-phosphatidyltransferase synthesizes phosphatidylglycerophosphate (PGP). Sixth, phosphatidylglycerophosphatase and protein-tyrosine phosphatase dephosphorylates PGP to form phosphatidylglycerol (PG). Last, cardiolipin synthase catalyzes the synthesis of cardiolipin by transferring a phosphatidyl group from a second CDP-diacylglycerol to PG. It requires a divalent metal cation cofactor.

Reactions among these elements:
1. Dihydroxyacetone phosphate + NADH => Glycerol 3-phosphate + NAD; enzyme: Glycerol-3-phosphate dehydrogenase [NAD(+)], cytoplasmic (Gpd1)
2. Isotridecanoyl-CoA + Glycerol 3-phosphate => Coenzyme A + LysoPA(i-13:0/0:0); enzyme: Glycerol-3-phosphate acyltransferase
3. LysoPA(i-13:0/0:0) + Isoheptadecanoyl-CoA => PA(i-13:0/i-17:0) + Coenzyme A; enzyme: 1-Acyl-sn-glycerol-3-phosphate acyltransferase epsilon
4. Cytidine triphosphate + PA(i-13:0/i-17:0) => Pyrophosphate + CDP-DG(i-13:0/i-17:0); enzyme: Phosphatidate cytidylyltransferase 2
5. CDP-DG(i-13:0/i-17:0) + Glycerol 3-phosphate => PGP(i-13:0/i-17:0) + Cytidine monophosphate; enzyme: CDP-diacylglycerol--glycerol-3-phosphate 3-phosphatidyltransferase, mitochondrial

Proteins:
Glycerol-3-phosphate dehydrogenase [NAD(+)], cytoplasmic (Gpd1, P13707); 1-Acyl-sn-glycerol-3-phosphate acyltransferase epsilon (Agpat5, Q9D1E8); Phosphatidate cytidylyltransferase 2 (Cds2, Q99L43); CDP-diacylglycerol--glycerol-3-phosphate 3-phosphatidyltransferase, mitochondrial (Pgs1, Q8BHF7); Phosphatidylglycerophosphatase and protein-tyrosine phosphatase 1 (Ptpmt1, Q66GT5)

Metabolites:
CDP-DG(a-25:0/i-13:0); CDP-DG(i-13:0/i-17:0); Cytidine monophosphate; Cytidine triphosphate; Dihydroxyacetone phosphate; Glycerol 3-phosphate; Isoheptadecanoyl-CoA; Isotridecanoyl-CoA; LysoPA(i-13:0/0:0); NAD; NADH; PA(i-13:0/i-17:0); PG(16:0/16:0); PGP(i-13:0/i-17:0)

References:
PMID 3027100, PMID 3755721, PMID 3015943, PMID 1721057, PMID 16682971, PMID 16141072